One subsystem of AGORA2 Escherichia coli P0299438 4, a genome-scale metabolic model of Escherichia coli P0299438 4, version 2.01: 575 reactions and 108 genes.

- ATP + H2O -> ADP + H+ + phosphate in the cytosol. Demand for ATP, Cytosolic, no gene assigned.
- -> DNA replication in the cytosol. DNA replication, encoded by ECP02994384_RS00975 and ECP02994384_RS21310 and unknown genes and ECP02994384_RS17340 and ECP02994384_RS22670 and ECP02994384_RS13085 and (ECP02994384_RS17585 or ECP02994384_RS18630) and ECP02994384_RS06655 and ECP02994384_RS21975 and ECP02994384_RS21300 and ECP02994384_RS02765 and ECP02994384_RS17395 and ECP02994384_RS13935 and ECP02994384_RS21315 and ECP02994384_RS07730 and unknown genes and (ECP02994384_RS04375 or ECP02994384_RS25885 or ECP02994384_RS23350 or ECP02994384_RS25395 or ECP02994384_RS25400) and ECP02994384_RS03625 and unknown gene.
- -> Protein biosynthesis in the cytosol. Protein biosynthesis, encoded by ECP02994384_RS19225 and ECP02994384_RS15250 and (ECP02994384_RS01910 or ECP02994384_RS19130) and ECP02994384_RS19140 and ECP02994384_RS19170 and ECP02994384_RS19160 and ECP02994384_RS05555 and ECP02994384_RS19105 and ECP02994384_RS20895 and ECP02994384_RS21320 and ECP02994384_RS19195 and ECP02994384_RS09665 and ECP02994384_RS13870 and ECP02994384_RS19230 and ECP02994384_RS19220 and ECP02994384_RS10075 and ECP02994384_RS19120 and ECP02994384_RS22865 and ECP02994384_RS18445 and ECP02994384_RS19345 and ECP02994384_RS19150 and ECP02994384_RS17580 and ECP02994384_RS18115 and ECP02994384_RS15265 and ECP02994384_RS19235 and ECP02994384_RS19145 and ECP02994384_RS20490 and ECP02994384_RS00190 and ECP02994384_RS22870 and ECP02994384_RS20495 and ECP02994384_RS24265 and ECP02994384_RS19215 and ECP02994384_RS24520 and ECP02994384_RS03635 and unknown gene and ECP02994384_RS19175 and ECP02994384_RS18220 and ECP02994384_RS00175 and ECP02994384_RS00900 and ECP02994384_RS19240 and ECP02994384_RS14745 and ECP02994384_RS19210 and ECP02994384_RS10060 and ECP02994384_RS05745 and unknown gene and ECP02994384_RS12475 and ECP02994384_RS22875 and ECP02994384_RS19180 and ECP02994384_RS10065 and ECP02994384_RS19125 and ECP02994384_RS19350 and ECP02994384_RS24250 and ECP02994384_RS19165 and ECP02994384_RS00995 and (ECP02994384_RS19070 or ECP02994384_RS29025) and ECP02994384_RS24260 and ECP02994384_RS19200 and ECP02994384_RS19155 and ECP02994384_RS18450 and unknown gene and ECP02994384_RS19185 and ECP02994384_RS20890 and ECP02994384_RS19115 and ECP02994384_RS10080 and ECP02994384_RS15550 and ECP02994384_RS10090 and unknown gene and ECP02994384_RS03100 and ECP02994384_RS06605 and ECP02994384_RS10940 and ECP02994384_RS19205 and (ECP02994384_RS22675 or ECP02994384_RS01915) and (ECP02994384_RS16625 or ECP02994384_RS23725) and ECP02994384_RS19190 and ECP02994384_RS10890 and ECP02994384_RS19565 and ECP02994384_RS18215.
- -> RNA transcription in the cytosol. RNA transcription, encoded by unknown gene and ECP02994384_RS15255 and ECP02994384_RS21325 and ECP02994384_RS13550 and unknown gene and ECP02994384_RS18135 and ECP02994384_RS15025 and unknown gene and ECP02994384_RS22880 and ECP02994384_RS19110 and ECP02994384_RS22885 and ECP02994384_RS17535 and ECP02994384_RS17590.
Boundary reactions, cytosol, leaves the system: 4-Hydroxy-benzyl alcohol; 5-deoxyribose; 5-Methylthio-D-ribose; S-Adenosyl-4-methylthio-2-oxobutanoate; glycolaldehyde; Hydroquinone; Sodium; Biotin; 5-Deoxyadenosine; glycine betaine; KDO(2)-lipid IV(A) with laurate; [ThiS protein].
Boundary reactions, cytosol, both ways: 4,5-dihydroxy-2,3-pentanedione; Produced biomass; Peptidoglycan polymer (n-1 subunits); 5,6-Dimethylbenzimidazole; Sulfur; Thiocarboxy-[ThiS protein].
Boundary reactions, extracellular space, both ways: 1,5-Diaminopentane; 1-hydroxy S-ibuprofen; 1-hydroxy S-ibuprofen-glucuronide; 1-OH-midazolam-glucuronide; 1-OH-midazolam; 2-Dehydro-3-deoxy-D-gluconate; 2-Demethylmenaquinone 8; 2-hydroxy-atorvastatin-acid / ortho-hydroxy-atorvastatin acid; 2-hydroxy-atorvastatin-acyl-glucuronide; 2-hydroxy-atorvastatin-lactone / ortho-hydroxy-atorvastatin lactone; 2-hydroxy-atorvastatin-lactone-glucuronide; 2-hydroxy-S-ibuprofen; 2-hydroxy S-ibuprofen-glucuronide; 2-Oxobutanoate; 2-Hydroxycarbamazepine; 2-Hydroxy Carbamazepine Glucuronide; 2-Hydroxymetronidazole; 2-Hydroxymetronidazole Glucuronide; L-dopa; 3-hydroxy S-ibuprofen; 3-hydroxy S-ibuprofen-glucuronide; 3-methoxy-acetaminophen; 3-Hydroxycarbamazepine; 3-Hydroxy Carbamazepine Glucuronide; 3-Hydroxydesloratadine; 3-Hydroxydesloratadine Glucuronide; 3-Hydroxy N-Desethylamiodarone (3-Hydroxy_MDEA) (M8); 3-Hydroxy N-Desethylamiodarone Glucuronide (3-Hydroxy_MDEA_Glc) (M15); 3-Hydroxymorphinan; 3-Hydroxymorphinan O-Glucuronide; 4-Aminobutanoate; 4-Aminobenzoate; 4-Dehydroxytempol; 4-Dehydroxytempol 1-O-Glucuronide; 4-OH-midazolam-glucuronide; 4-Hydroxydiclofenac; 4-Hydroxydiclofenac Glucuronide; 4-Hydroxybenzyl Ketoprofen; 4-Hydroxybenzyl Ketoprofen Glucuronide; 4-Hydroxy Levamisole (M1); 4-Hydroxy Levamisole Glucuronide; 4-Hydroxymethamphetamine; 4-Hydroxymethamphetamine Glucuronide; 4-Hydroxypropanolol; 4-Hydroxypropranolol Glucuronide; 4-Hydroxytriazolam; 4-Hydroxy Triazolam Glucuronide; 4-Hydroxyvoriconazole; 4-Hydroxyvoriconazole Glucuronide; 4-OH-midazolam; 5-Aminosalicylic Acid (Mesalamine); 5-Fluorouracil; 5-Methyltetrahydrofolate; 5-Hydroxy-Sulfapyridine; 5-Hydroxy-Sulfapyridine-O-Glucuronide; 5-hydroxy-fluvastatin; 5-hydroxy-fluvastatin-glucuronide; 6-beta-OH-gliclazide; 6-beta-OH-gliclazide-glucuronide; 6-hydroxy-fluvastatin; 6-hydroxy-fluvastatin-glucuronide; 7-Aminoclonazepam; 7-beta-OH-gliclazide; 7-beta-OH-gliclazide-glucuronide; 7-Dehydrochenodeoxycholate; 3alpha,12alpha-Dihydroxy-7-oxo-5beta-cholanate; 7-hydroxy-Efavirenz; 7-hydroxy-Efavirenz Glucuronide; 8,14-Dihydroxyefavirenz; 8,14-Dihydroxyefavirenz Glucuronide; 8-hydroxy-Efavirenz; 8-hydroxy-Efavirenz Glucuronide; chenodeoxycholate; L-cysteate(1-); N-Hydroxylated Phenacetin; N-Hydroxylated Phenacetin Glucuronide; R-6-Hydroxywarfarin; R-6-Hydroxywarfarin Glucuronate; R-7-Hydroxywarfarin; R-7-Hydroxy Warfarin Glucuronate; R-8-Hydroxywarfarin; R-8-Hydroxywarfarin Glucuronate; S-4-Hydroxywarfarin; S-4-Hydroxywarfarin Glucuronate; S-6-Hydroxywarfarin; S-6-Hydroxywarfarin Glucuronate; Acetate; N-Acetyl-5-Aminosalicylic Acid; Acetyl 4-Aminobenzoylglycine; Acetyl 4-Aminobenzoylglycine Glucuronide; Acetoacetate; Acetaldehyde; N-acetyl-D-glucosamine; N-Acetylisoniazid; acetaminophen/ paracetamol; Acetaminophen Glucuronide; Acetaminophen glucuronide; Adenosine; Adenosylcobalamin; 2-Oxoglutarate; D-alanine; L-alanine; L-alanyl-L-aspartate; L-alanyl-L-glutamine; L-alanyl-L-glutamate; L-alanylglycine; L-alanyl-L-histidine; L-alanyl-L-leucine; L-alanyl-L-threonine; Allantoin; 4-Hydroxyalprazolam; 4-Hydroxyalprazolam Glucuronide; Alpha-Hydroxyalprazolam; Alpha-Hydroxyalprazolam Glucuronide; Desmethylalfentanil (AM14); Desmethylalfentanil Glucuronide (AM14 Glucuronide); AM1c (cyclosporine); AM1c-glucuronide (cyclosporine); N-(4-Hydroxyphenyl)Propanamide (AM5); N-(4-Hydroxyphenyl)Propanamide Glucuronide (AM5 Glucuronide); Desmethylnoralfentanil (AM6); Desmethylnoralfentanil Glucuronide (AM6 Glucuronide); Amiodarone; Carboxylamiodarone (M12); Carboxylamiodarone Glucuronide (M19); Amiodarone Glucuronide (M16); 4-Aminobenzoylglycine; 4-Aminobenzoylglycine Glucuronide; Oxidation Product Of M3 M6; Amantadine M6 Glucuronide; 7-Amino Nitrozepam; L-arabinose; Arbutin; L-arginine; L-asparagine; arsenite; arsenate; L-aspartate; atorvastatin-acid; atorvastatin-acyl-glucuronide / G2; atorvastatin-ether-glucuronide -G1; atorvastatin-lactone; atorvastatin-lactone-ether-glucuronide / G3; (Bis-(P-Hydroxyphenyl)-Pyridyl-2-Methane; Bis-(P-Hydroxy-Phenyl)-Pyridyl-2-Methane Glucuronide; BILR 355; BILR M10; BILR M12; BILR M14; BILR M15.
Boundary reactions, extracellular space, both ways: BILR M16; BILR M7; Bosentan; Bosentan Glucuronide; Biotin; Butyrate; butanesulfonate; benzoate; Benzoic Acid Glucuronide; Benzamide; calcium(2+); S-carboxy ibuprofen; S-carboxy ibuprofen glucuronide; Cob(I)alamin; Cob(II)alamin; Carbamazepine; Carbamazepine Glucuronide; Cadmium; CD6168; CD6168 Glucuronide; cellobiose; L-cysteinylglycine; Chloramphenicol; Chloramphenicol 3-Glucuronide; Choline; Cholate; Citrate; Chloride; Celecoxib; Carboxycelecoxib; Carboxycelecoxib Glucuronide; Celecoxib Glucuronide; Clopidogrel Carboxylic Acid; Clopidogrel Acyl-Beta-D-Glucuronide; Carbon dioxide; Co2+; L-Carnitine; cerivastatin-M1; cerivastatin-M23; cytosine; crotonobetaine; Cu2+; cerivastatin-M1-glucuronide; cerivastatin-M23-glucuronide; Cyanate; Cytidine; Clonazepam; Deaminated Amiodarone (M5); Deaminated Amiodarone Glucuronide (M14); 2-deoxyadenosine; Diclofenac; Diclofenac Acyl Glucuronide; Deoxycytidine; Di-N-Desethylamiodarone (DDEA); Di-N-Desethylamiodarone Glucuronide Conjugate (DDEA_Glc); Desmethylastemizole; Desmethylastemozole Glucuronide; Gemcitabine; 2,2-Difluorodeoxyuridine; Deoxyguanosine; 2,3-dihydroxicinnamic acid; 3-(2,3-Dihydroxyphenyl)propanoate; Digoxin; Digoxin 16-Glucuronide; Deoxyinosine; Deleobuvir; Deleobuvir Glucuronide; Dimethylamine; Dimethyl sulfide; Dimethyl sulfoxide; 5-O-Desmethyl Donepezil; 6-O-Desmethyldonepezil; Donepezil Metabolite M11; Donepezil Metabolite M12; Donepezil Metabolite M13; Donepezil Metabolite M14; Donepezil Metabolite M9; Etravarine Dihydroxylated (M4, M5, M6); Etravarine Dihydroxylated Glucuronide; Dihydroxyvoriconazole; Dihydroxyvoriconazole Glucuronide; Dopamine; 2-deoxy-D-ribose; Deoxyuridine; Dextrorphan; Dextrorphan O-Glucuronide; Efavirenz; Efavirenz Glucuronide; Eltrombopag; Eltrombopag Glucuronide (M2); Eltrombopag M3 (Glucuronide Conjugate); Eltrombopag M4 (Glucuronide Conjugate); Estradiol c; 17beta-estradiol 3-glucosiduronic acid; Estriol c; 16-Glucuronide-estriol; Estrone cytosol; estrone 3-glucosiduronic acid; Ethanolamine; ethanesulfonate; Ethanol; Ezetimibe; Ezetimibe Glucuronide; formaldehyde; 5-Fluorocytosine; Fe2+; Fe3+; Ferrichrome; Folate; Formate; D-Fructose; D-Fructuronate; L-Fucose 1-phosphate; Fumarate; fluvastatin; fluvstatin-glucuronide; des-isopropyl-dihydro-fluvastatin-tetranor; des-isopropyl-dihydro-fluvastatin-tetranor-glucuronide; D-Glucose 6-phosphate; D-Galactose; D-Galactarate; D-Galactonate; galactitol; D-Galacturonate; D-Glucosamine; gamma-butyrobetaine; glucuronide-conjugate of 3-methoxy-acetaminophen; D-glucose; D-gluconate; D-glucarate(2-); D-glucuronate; L-glutamine; Galantamine; Galantamine Glucuronide; L-glutamate; Glycine; Glycyl-L-asparagine; Glycyl-L-aspartate; glycine betaine; Glycerol; Glycerol 3-phosphate; glycolate; Gly-Cys; Glycyl-L-glutamine; Glycyl-L-glutamate; Glycylleucine; Glycyl-L-methionine; Glycylphenylalanine; Glycylproline; Glycyl-L-tyrosine.
Boundary reactions, extracellular space, both ways: Gemfibrozil; Gemfibrozil 1-O-Beta-Glucuronide; Gemfibrozil M1 (4-Ring Hydroxylated Metabolite); Gemfibrozil M2 (Benzyl Alcohol Metabolite); Gemfibrozil M3 (Benzoic Acid Metabolite); M3 Glucuronide; M2 Glucuronide; M1 Glucuronide; Guanosine; glucuronide-thiomethyl-acetaminophen conjugate; proton; Hydrogen; Water; Hexadecanoate (n-C16:0); hexanesulfonate; Hg2+; L-histidine; Hesperetin; Hesperetin 3,7-Diglucuronide; Hesperetin 3-O-Glucuronide (Aglycone Of Hesperidin); Hesperetin 3-O-Sulfate; Hesperetin 3-O-Glucuronide 7-Sulfate; Hesperetin 7-O-Glucuronide (Aglycone Of Hesperidin); Hesperetin 7-O-Sulfate; Hesperetin 7-O-Glucuronide 3-Sulfate; Hypoxanthine; ibuprofen-S; ibuprofen acyl glucuronide; L-Idonate; L-isoleucine; Indomethacin; Indomethacin Glucuronide; indole-3-acetate; Indole; Inosine; Indinavir; Indanyl Glucuronide M1; Isethionic acid; Isoniazid; Isosorbide 5-Mononitrate; Isosorbide 5-Mononitrate 2-Beta-D-Glucuronide; potassium; Ketoprofen (2-(3-Benzoylphenyl)Propionic Acid); Ketoprofen Glucuronide; D-lactate; L-lactate; Lactulose; Lactose; L-leucine; Losartan-E3174/ losartan-M6; Losartan; Losartan-N1-glucuronide; Losartan-M4 (glucuronide derivative); Losartan-N2-glucuronide / Losartan-M7; L-lysine; L-malate; Maltose; Maltohexaose; maltotriose; D-Mannose; D-Mannose 6-phosphate; mannotriose (beta-1,4); Midazolam; Midazolam Glucuronide; Midazolam-Glucuronide; Melibiose; methanol; D-Methionine; L-methionine; L-methionyl-L-alanine; L-methionine-R-sulfoxide; L-Methionine Sulfoxide; magnesium; Misonidazole; Misonidazole Glucuronide; Mn2+; D-Mannitol; 3-(n-Morpholino)Propanesulfonic Acid; Menaquinone 7; Menaquinone 8; Morphine; Morphine 3-Glucuronide; Morphine 6-Glucuronide; methanesulfonate; Metronidazole; Metronidazole Beta-D-Glucuronide; Sodium; Nicotinate; Nicotinamide; Nitrosochloramphenicol; Ammonium; NMN; Nitrite; Nitrate; Nisoldipine (M5); Nisoldipine (M5) Glucuronide; Norverapamil; Norverapamil Glucuronide; Nitrazepam, Benzalin, Neozepam; O2; octadecanoate (n-C18:0); O-Desmethylepigalantamine; O-Desmethylepigalantamine Glucuronide; O-Desmethylgalantamine; O-Desmethylgalantamine Glucuronide; Etravarine Monohydroxylated (M1, M2, M3); Etravarine Monohydroxylated Glucuronide (M7); P-Hydroxyphenobarbital; Phenobarbital O-Glucuronide; Ornithine; phenylacetate; Lead; p-Cresol; L-phenylalanine; Protoheme; p-hydroxyphenylpropionic acid; 3-(3-Hydroxyphenyl)Propionate Glucuronide; Phenacetin Glucuronide; hydrogenphosphate; Pimelate; (R)-Pantothenate; Propionate; Diphosphate; Phenylpropanoate; L-proline; Probenecid; Probenecid Acyl Beta-D-Glucuronide; Prontosil; Prontosil Glucuronide; Propranolol; Propranolol Glucuronide; Paroxetine Mi; Paroxetine Mii; Paroxetine Mii Glucuronide; Paroxetine Mi Glucuronide; Putrescine; pitavastatin; pitavastatin-glucuronide; pravastatin; pravastatin glucuronide; Pyridoxamine; Pyridoxal; Pyridoxine; Ubiquinone-8; R406; Lactam N-Glucuronide Of R406; R529; Glucuronide R529; R788 (Fostamatinib); Regorafenib.
Boundary reactions, extracellular space, both ways: regorafenib-N-ß-glucuronide; Repaglinide; Repaglinide Acyl-Beta-D-Glucuronide; D-ribose; Riboflavin; L-Rhamnose; SKF 104557 (N-Despropyl Ropinirole); SKF 104557 Carbamyl Glucuronide; SKF 96990; SKF 96990 Glucuronide; Hydroxy Ropinirole; SKF 89124 Glucuronide; rosuvastatin; rosuvastatin-glucuronide; Salicin; Sb-611855 (Intermediate Of M3); Sb_Y (Intermediate Of M4); D-glucitol; SCH 488128; SCH 57871; SCH 57871 Glucuronide; selenate; selenite; D-serine; L-serine; Nw 1689 (N-Dealkylated Safinamide); Nw 1689 Acyl Glucuronide; Sulfathiazole; Sulfathiazole Glucuronide; Siroheme; simvastatin-acyl-glucuronide; 2-Sulfamoylacetylphenol; 2-Sulfamoylacetylphenol Glucuronide; simvastatin dihydroxy acid form; SN-38; SN38 glucuronide; sulfate; Spermidine; Sulfinpyrazone; Sulfinpyrazone Glucuronide; Sulfinpyrazone Sulfone; Sulfinpyrazone Sulfone Glucuronide; Sitagliptin; Sitagliptin M3 (Ether Glucuronide Conjugate Of A Hydroxylated Derivative); Sitagliptin M4 (N-Carbomyl Glucuronide Conjugate); Succinate; Sucrose; sulfoacetate; D-Tagaturonate; N-(2-Methyl-3-Chlorophenyl)-Anthranilic Acid; Taurine; Troglitazone; Troglitazone Glucuronide; 5,6,7,8-Tetrahydrofolate; Thiamin; L-threonine; thiomethyl-sulphoxide-conjugate-acetaminophen; Thymidine; Tolfenamic Acid; Tolfenamic Acid 1A; Tolfenamic Acid 1B; Tolfenamic Acid 1X; Tolfenamic Acid 2; Tolfenamic Acid 2A; Tolfenamic Acid 3; Tolfenamic Acid 4; N-(2-Hydroxymethyl-3-Chlorophenyl)-Anthranilic Acid; N-(2-Hydroxymethyl-3-Chloro-4-Hydroxyphenyl)-Anthranilic Acid; N-(2-Formyl-3-Chlorophenyl) Anthranilic Acid; N-(2-Methyl-3- Chloro-4-Hydroxyphenyl)-Anthranilic Acid; Tolfenamic Acid M4A; N-(2-Methyl-3-Chloro-5-Hydroxyphenyl)-Anthranilic Acid; Tolfenamic Acid M5A; Tolfenamic Acid M5B; N-(2-Carboxy-3-Chlorophenyl)-Anthranilic Acid; N-(2-Methyl-3-Chloro-4-Metoxyphenyl)-Anthranilic Acid; Telmisartan; Telmisartan Glucuronide; trimethylamine; thiomethyl-conjugate-acetaminophen; Trimethylamine N-oxide; Tolcapone; Tolcapone N-Acetyl Amino Metabolite; Tolcapone N-Acetyl Amino Glucuronide; Tolcapone Amine Derivative; Tolcapone Amine Glucuronide; Tolcapone 3-Beta-D-Glucuronide; Tempol 1-O-Glucuronide And 4-O-Glucoside; Tempol 4-O-Glucoside; Tempol 4-O-Glucuronide; Tempol Hydroxylamine; Trehalose; L-tryptophan; thiomethyl-sulphoxide-acetaminophen-glucuronide; thiosulfate(2-); tetradecanoate (n-C14:0); L-tyrosine; uracil; Uridine; L-valine; Xanthine; aldehydo-D-xylose; Zinc.

Genes: ECP02994384_RS00975, ECP02994384_RS21310, ECP02994384_RS17340, ECP02994384_RS22670, ECP02994384_RS13085, ECP02994384_RS17585, ECP02994384_RS18630, ECP02994384_RS06655, ECP02994384_RS21975, ECP02994384_RS21300, ECP02994384_RS02765, ECP02994384_RS17395, ECP02994384_RS13935, ECP02994384_RS21315, ECP02994384_RS07730, ECP02994384_RS04375, ECP02994384_RS25885, ECP02994384_RS23350, ECP02994384_RS25395, ECP02994384_RS25400, ECP02994384_RS03625, ECP02994384_RS19225, ECP02994384_RS15250, ECP02994384_RS01910, ECP02994384_RS19130, ECP02994384_RS19140, ECP02994384_RS19170, ECP02994384_RS19160, ECP02994384_RS05555, ECP02994384_RS19105, ECP02994384_RS20895, ECP02994384_RS21320, ECP02994384_RS19195, ECP02994384_RS09665, ECP02994384_RS13870, ECP02994384_RS19230, ECP02994384_RS19220, ECP02994384_RS10075, ECP02994384_RS19120, ECP02994384_RS22865, ECP02994384_RS18445, ECP02994384_RS19345, ECP02994384_RS19150, ECP02994384_RS17580, ECP02994384_RS18115, ECP02994384_RS15265, ECP02994384_RS19235, ECP02994384_RS19145, ECP02994384_RS20490, ECP02994384_RS00190, ECP02994384_RS22870, ECP02994384_RS20495, ECP02994384_RS24265, ECP02994384_RS19215, ECP02994384_RS24520, ECP02994384_RS03635, ECP02994384_RS19175, ECP02994384_RS18220, ECP02994384_RS00175, ECP02994384_RS00900, ECP02994384_RS19240, ECP02994384_RS14745, ECP02994384_RS19210, ECP02994384_RS10060, ECP02994384_RS05745, ECP02994384_RS12475, ECP02994384_RS22875, ECP02994384_RS19180, ECP02994384_RS10065, ECP02994384_RS19125, ECP02994384_RS19350, ECP02994384_RS24250, ECP02994384_RS19165, ECP02994384_RS00995, ECP02994384_RS19070, ECP02994384_RS29025, ECP02994384_RS24260, ECP02994384_RS19200, ECP02994384_RS19155, ECP02994384_RS18450, ECP02994384_RS19185, ECP02994384_RS20890, ECP02994384_RS19115, ECP02994384_RS10080, ECP02994384_RS15550, ECP02994384_RS10090, ECP02994384_RS03100, ECP02994384_RS06605, ECP02994384_RS10940, ECP02994384_RS19205, ECP02994384_RS22675, ECP02994384_RS01915, ECP02994384_RS16625, ECP02994384_RS23725, ECP02994384_RS19190, ECP02994384_RS10890, ECP02994384_RS19565, ECP02994384_RS18215, ECP02994384_RS15255, ECP02994384_RS21325, ECP02994384_RS13550, ECP02994384_RS18135, ECP02994384_RS15025, ECP02994384_RS22880, ECP02994384_RS19110, ECP02994384_RS22885, ECP02994384_RS17535, ECP02994384_RS17590

Subsystem: Exchange/demand reaction